Glyoxylate metabolism in an organism or community that the file does not name
Subsystem of iRC1080-Chapman2 (AaronGao95/MNA), a genome-scale metabolic model of an organism or community that the file does not name. It holds 22 reactions and 33 genes.

1. ATP citrate synthase
   ATP + Citrate + CoA → Acetyl-CoA + ADP + Oxaloacetate + Phosphate  (cytosol)
   Genes: CRv4_Au5.s2.g8575.t1 and CRv4_Au5.s5.g12182.t1

2. Arylformamidase, EC 3.5.1.9
   H2O + L-Formylkynurenine → Formate + H+ + L-Kynurenine  (cytosol)
   Genes: CRv4_Au5.s2.g9182.t1 or CRv4_Au5.s2.g9183.t1

3. Formate--tetrahydrofolate ligase
   ATP + Formate + 5,6,7,8-Tetrahydrofolate → 10-Formyltetrahydrofolate + ADP + Phosphate  (cytosol)
   Genes: CRv4_Au5.s13.g4386.t1

4. Formyltetrahydrofolate deformylase
   10-Formyltetrahydrofolate + H2O → Formate + H+ + 5,6,7,8-Tetrahydrofolate  (cytosol)
   Genes: CRv4_Au5.s10.g257.t1 or CRv4_Au5.s12.g4273.t1

5. Formamidase, glyoxysomal, EC 3.5.1.49
   Formamide + H2O → Formate + Ammonium  (glyoxysome)
   Genes: CRv4_Au5.s16.g6887.t1

6. Glycerate dehydrogenase
   Glyoxylate + H+ + NADH → Glycolate + NAD+  (cytosol)
   Genes: CRv4_Au5.s6.g13306.t1

7. Glycerate dehydrogenase
   H+ + Hydroxypyruvate + NADH → (R)-Glycerate + NAD+  (cytosol)
   Genes: CRv4_Au5.s6.g13306.t1

8. Glycerate kinase, EC 2.7.1.31
   ATP + (R)-Glycerate → 3-Phospho-D-glycerate + ADP + H+  (cytosol)
   Genes: CRv4_Au5.s12.g3910.t1

9. 2-hydroxy-3-oxopropionate reductase, EC 1.1.1, 1.1.1.60
   (R)-Glycerate + NAD+ ⇌ 2-Hydroxy-3-oxopropanoate + H+ + NADH  (mitochondria)
   Genes: CRv4_Au5.s18.g8005.t1

10. Isocitrate lyase, EC 4.1.3.1
   Isocitrate → Glyoxylate + Succinate  (mitochondria)
   Genes: CRv4_Au5.s3.g11146.t1 or CRv4_Au5.s6.g13056.t1

11. malate synthase, mitochondrial, EC 2.3.3.9
   Acetyl-CoA + Glyoxylate + H2O → CoA + H+ + L-Malate  (mitochondria)
   Genes: CRv4_Au5.s1.g2123.t1

12. Methenyltetrahydrofolate cyclohydrolase, EC 1.5.1.15, 3.5.4.9
   10-Formyltetrahydrofolate + H+ → H2O + 5,10-Methenyltetrahydrofolate  (glyoxysome)
   Genes: CRv4_Au5.s3.g10407.t1 or CRv4_Au5.s3.g10795.t1

13. Oxalate decarboxylase, EC 4.1.1.2
   H+ + Oxalate → CO2 + Formate  (mitochondria)
   Genes: CRv4_Au5.s7.g14417.t1

14. Phosphoglycolate phosphatase, glyoxysomal, EC 3.1.3.18
   2-Phosphoglycolate + H2O → Glycolate + Phosphate  (glyoxysome)
   Genes: CRv4_Au5.s3.g10524.t1

15. (S)-2-hydroxy-acid oxidase
   Glycolate + O2 → Glyoxylate + Hydrogen peroxide  (glyoxysome)
   Genes: CRv4_Au5.s3.g10576.t1

16. malate synthase, glyoxysomal
   Acetyl-CoA + Glyoxylate + H2O → CoA + H+ + L-Malate  (glyoxysome)
   Genes: CRv4_Au5.s1.g2123.t1

17. Ribulose-bisphosphate carboxylase, EC 1.13.11, 4.1.1.39
   O2 + D-Ribulose 1,5-bisphosphate → 2-Phosphoglycolate + 3-Phospho-D-glycerate + 2 H+  (chloroplast)
   Genes: (CRv4_Au5.s2.g9202.t1 and CRv4_Au5.s2.g9203.t1) or (CRv4_Au5.s2.g9202.t1 and CRv4_Au5.s2.g9203.t1)

18. acetyl-CoA synthetase, EC 6.2.1.1
   Acetate + ATP + CoA → Acetyl-CoA + AMP + Diphosphate  (cytosol)
   Genes: CRv4_Au5.s23.g9850.t1

19. malate synthase, chloroplast, EC 2.3.3.9
   Acetyl-CoA + Glyoxylate + H2O → CoA + H+ + L-Malate  (chloroplast)
   Genes: CRv4_Au5.s1.g2123.t1

20. (FeFe)-hydrogenase, chloroplast, EC 1.12.7.2, 1.12.99.-
   2 Reduced ferredoxin ⇌ 2 Oxidized ferredoxin + 2 H+ + H2  (chloroplast)
   Genes: (CRv4_Au5.s3.g11137.t1 and CRv4_Au5.s16.g6229.t1) or (CRv4_Au5.s3.g11137.t1 and CRv4_Au5.s17.g7064.t1) or (CRv4_Au5.s3.g11137.t1 and CRv4_Au5.s3.g10824.t1) or (CRv4_Au5.s3.g11137.t1 and CRv4_Au5.s6.g13523.t1) or (CRv4_Au5.s3.g11137.t1 and CRv4_Au5.s7.g14133.t1) or (CRv4_Au5.s9.g15404.t1 and CRv4_Au5.s16.g6229.t1) or (CRv4_Au5.s9.g15404.t1 and CRv4_Au5.s17.g7064.t1) or (CRv4_Au5.s9.g15404.t1 and CRv4_Au5.s3.g10824.t1) or (CRv4_Au5.s9.g15404.t1 and CRv4_Au5.s6.g13523.t1) or (CRv4_Au5.s9.g15404.t1 and CRv4_Au5.s7.g14133.t1)

21. (FeFe)-hydrogenase, cytoplasm, EC 1.12.7.2, 1.12.99.-
   2 Reduced ferredoxin ⇌ 2 Oxidized ferredoxin + 2 H+ + H2  (cytosol)
   Genes: (CRv4_Au5.s3.g11137.t1 and CRv4_Au5.s1.g1092.t1) or (CRv4_Au5.s3.g11137.t1 and CRv4_Au5.s12.g2838.t1) or (CRv4_Au5.s3.g11137.t1 and CRv4_Au5.s6.g13230.t1) or (CRv4_Au5.s9.g15404.t1 and CRv4_Au5.s1.g1092.t1) or (CRv4_Au5.s9.g15404.t1 and CRv4_Au5.s12.g2838.t1) or (CRv4_Au5.s9.g15404.t1 and CRv4_Au5.s6.g13230.t1)

22. (FeFe)-hydrogenase, mitochondria, EC 1.12.7.2, 1.12.99.-
   2 Reduced ferredoxin ⇌ 2 Oxidized ferredoxin + 2 H+ + H2  (mitochondria)
   Genes: (CRv4_Au5.s3.g11137.t1 and CRv4_Au5.s12.g4262.t1) or (CRv4_Au5.s9.g15404.t1 and CRv4_Au5.s12.g4262.t1)

Genes: CRv4_Au5.s2.g8575.t1, CRv4_Au5.s5.g12182.t1, CRv4_Au5.s2.g9182.t1, CRv4_Au5.s2.g9183.t1, CRv4_Au5.s16.g6887.t1, CRv4_Au5.s10.g257.t1, CRv4_Au5.s12.g4273.t1, CRv4_Au5.s13.g4386.t1, CRv4_Au5.s12.g3910.t1, CRv4_Au5.s6.g13306.t1, CRv4_Au5.s3.g10576.t1, CRv4_Au5.s18.g8005.t1, CRv4_Au5.s3.g11146.t1, CRv4_Au5.s6.g13056.t1, CRv4_Au5.s3.g10407.t1, CRv4_Au5.s3.g10795.t1, CRv4_Au5.s7.g14417.t1, CRv4_Au5.s3.g10524.t1, CRv4_Au5.s2.g9202.t1, CRv4_Au5.s2.g9203.t1, CRv4_Au5.s23.g9850.t1, CRv4_Au5.s1.g2123.t1, CRv4_Au5.s3.g11137.t1, CRv4_Au5.s16.g6229.t1, CRv4_Au5.s17.g7064.t1, CRv4_Au5.s3.g10824.t1, CRv4_Au5.s6.g13523.t1, CRv4_Au5.s7.g14133.t1, CRv4_Au5.s9.g15404.t1, CRv4_Au5.s1.g1092.t1, CRv4_Au5.s12.g2838.t1, CRv4_Au5.s6.g13230.t1, CRv4_Au5.s12.g4262.t1